NT5048 (franciscozorrilla/melanie_screen_GEMs): Glycolysis / Gluconeogenesis
Organism: an organism or community that the file does not name
22 reactions and 32 genes.
The model file names no subsystems; reactions are grouped by the subsystem or pathway that their identifiers have in BiGG, VMH, KEGG or MetaCyc, so a group may be only a fragment of its pathway.

- Ethanol + NADP+ <=> Acetaldehyde + H+ + NADPH in the cytosol. Alcohol dehydrogenase (ethanol, NADP) (EC 1.1.1.1, 1.1.1.184, 1.1.1.2), encoded by NZ_CP070062_1_2388.
- D-Glycerate 2-phosphate <=> H2O + Phosphoenolpyruvate in the cytosol. Enolase (EC 4.2.1.11), encoded by NZ_CP070062_1_1218.
- ADP + H+ + Phosphoenolpyruvate => ATP + Pyruvate in the cytosol. Pyruvate kinase (EC 2.7.1.40), encoded by NZ_CP070062_1_107.
- L-Lactate + NAD+ <=> H+ + NADH + Pyruvate in the cytosol. L-lactate dehydrogenase (EC 1.1.1.27), encoded by NZ_CP070062_1_1497.
- CoA + NAD+ + Pyruvate => Acetyl-CoA + CO2 + NADH in the cytosol. Pyruvate dehydrogenase (EC 2.3.1.12), encoded by NZ_CP070062_1_2761.
- Beta D glucose 6 phosphate <=> D-Fructose 6-phosphate in the cytosol. Glucose 6 phosphate isomerase (EC 5.3.1.9), encoded by NZ_CP070062_1_1511.
- ATP + D-Fructose 6-phosphate => ADP + D-Fructose 1,6-bisphosphate + H+ in the cytosol. Phosphofructokinase (EC 2.7.1.11), encoded by NZ_CP070062_1_1710 or NZ_CP070062_1_1788.
- D-Fructose 1,6-bisphosphate <=> Dihydroxyacetone phosphate + Glyceraldehyde 3-phosphate in the cytosol. Fructose-bisphosphate aldolase (EC 4.1.2.13), encoded by NZ_CP070062_1_2528.
- Dihydroxyacetone phosphate <=> Glyceraldehyde 3-phosphate in the cytosol. Triose-phosphate isomerase (EC 5.3.1.1), encoded by NZ_CP070062_1_102.
- Glyceraldehyde 3-phosphate + NAD+ + Phosphate <=> 3-Phospho-D-glyceroyl phosphate + H+ + NADH in the cytosol. Glyceraldehyde-3-phosphate dehydrogenase (EC 1.2.1.59), encoded by NZ_CP070062_1_100 or NZ_CP070062_1_739.
- 3-Phospho-D-glycerate + ATP <=> 3-Phospho-D-glyceroyl phosphate + ADP in the cytosol. Phosphoglycerate kinase (EC 2.7.2.3), encoded by NZ_CP070062_1_101.
- D-Fructose 1,6-bisphosphate + H2O => D-Fructose 6-phosphate + Phosphate in the cytosol. Fructose-bisphosphatase (EC 3.1.3.11), encoded by NZ_CP070062_1_945.
- D-Glucose 6-phosphate <=> D-Fructose 6-phosphate in the cytosol. Glucose-6-phosphate isomerase (EC 5.3.1.9), encoded by NZ_CP070062_1_1511.
- NAD+ + Dihydrolipolprotein => H+ + NADH + Lipoylprotein in the cytosol. Glycine-cleavage complex (EC 1.8.1.4), encoded by NZ_CP070062_1_2761 or (NZ_CP070062_1_2758 and NZ_CP070062_1_2759).
- D-Glycerate 2-phosphate <=> 3-Phospho-D-glycerate in the cytosol. Phosphoglycerate mutase (EC 5.4.2.12), encoded by NZ_CP070062_1_103 or NZ_CP070062_1_177 or NZ_CP070062_1_2543 or NZ_CP070062_1_2890 or NZ_CP070062_1_3025.
- D-Glucose 6-phosphate + H2O => D-Glucose + Phosphate in the cytosol. Glucose-6-phosphate phosphatase (EC 3.1.3.9), encoded by NZ_CP070062_1_2506.
- ATP + D-Glucose => ADP + D-Glucose 6-phosphate + H+ in the cytosol. Hexokinase (D-glucose:ATP) (EC 2.7.1.2), encoded by NZ_CP070062_1_1020 or NZ_CP070062_1_3086 or NZ_CP070062_1_962.
- Glycogen => Branching glycogen in the cytosol. 1,4-alpha-glucan branching enzyme (glycogen -> bglycogen) (EC 2.4.1.18), encoded by NZ_CP070062_1_1853.
- Branching glycogen + Phosphate => D-Glucose 1-phosphate in the cytosol. Glycogen phosphorylase (EC 2.4.1.1), encoded by NZ_CP070062_1_1970 or NZ_CP070062_1_746.
- ATP + D-Glucose 1-phosphate + H+ => ADPglucose + Diphosphate in the cytosol. Glucose-1-phosphate adenylyltransferase (EC 2.7.7.27), encoded by NZ_CP070062_1_1422 or NZ_CP070062_1_1733 or NZ_CP070062_1_1734.
- ADPglucose => ADP + Glycogen + H+ in the cytosol. Glycogen synthase (ADPGlc) (EC 2.4.1.21), encoded by NZ_CP070062_1_3159.
- Glycogen + Phosphate => D-Glucose 1-phosphate in the cytosol. Glycogen phosphorylase, encoded by NZ_CP070062_1_1853 or NZ_CP070062_1_1970 or NZ_CP070062_1_746.